# Tryptophan metabolism - Listeria monocytogenes CFSAN006122
KEGG pathway lmv00380
Organism: Listeria monocytogenes CFSAN006122 (Prokaryotes > Bacteria > Bacilli > Listeria)
Derived from the reference map by orthology, which does not show that the pathway is active here.
Class: Metabolism > Amino acid metabolism

Reactions
  3-Hydroxyanthranilate => Cinnavalininate. 2 3-Hydroxyanthranilate + 4 Oxygen <=> Cinnavalininate + 2 Superoxide + 2 Hydrogen peroxide + 2 H+ (R02670, EC 1.11.1.6). Catalysed by catalase: Y193_01640.
  (Indol-3-yl)acetamide => Indole-3-acetate. (Indol-3-yl)acetamide + H2O <=> Indole-3-acetate + Ammonia (R03096, EC 3.5.1.4). Catalysed by amidase: Y193_02590, Y193_11535.
  2-Oxoadipate => Glutaryl-CoA. 2-Oxoadipate + CoA + NAD+ <=> Glutaryl-CoA + CO2 + NADH + H+ (R01933, EC 1.2.1.-). Catalysed by dihydrolipoyl dehydrogenase: lpdA (Y193_08855), lpdA (Y193_10465).
  Acetoacetyl-CoA => Acetyl-CoA. 2 Acetyl-CoA <=> CoA + Acetoacetyl-CoA (R00238, EC 2.3.1.9). Catalysed by acetyl-CoA C-acetyltransferase: Y193_08635.
